One subsystem of AGORA 1.03 Escherichia coli str. K-12 substr. MG1655, a genome-scale metabolic model of Escherichia coli str. K-12 substr. MG1655: 25 reactions and 22 genes.

1. (S)-2-methylbutanoyl-CoA:oxygen 2,3-oxidoreductase, EC 1.3.99.2
   2 2-methylbutanoyl-CoA(4-) + O2 -> 2 2-methylcrotonoyl-CoA(4-) + 2 H2O  (cytosol)
   Genes: 511145.12.peg.223

2. dihydroxy-acid dehydratase (2,3-dihydroxy-3-methylbutanoate), EC 4.2.1.9
   (R)-2,3-Dihydroxy-3-methylbutanoate -> 3-methyl-2-oxobutanoate + H2O  (cytosol)
   Genes: 511145.12.peg.3888

3. 3-methyl-2-oxobutanoate synthase
   3-Carboxy-3-hydroxy-4-methylpentanoate + CoA + H+ <-> 3-methyl-2-oxobutanoate + Acetyl-CoA + H2O  (cytosol)
   Genes: 511145.12.peg.77

4. Valine Transaminase, EC 2.6.1.42, 2.6.1.6
   2-Oxoglutarate + L-valine <-> 3-methyl-2-oxobutanoate + L-glutamate(1-)  (cytosol)
   Genes: 511145.12.peg.3887

5. Valine-pyruvate aminotransferase, reversible, EC 2.6.1.66
   pyruvate + L-valine <-> 3-methyl-2-oxobutanoate + L-alanine  (cytosol)
   Genes: 511145.12.peg.3687

6. Isoleucine Transaminase, EC 2.6.1.42
   2-Oxoglutarate + L-isoleucine <-> 3-methyl-2-oxopentanoate + L-glutamate(1-)  (cytosol)
   Genes: 511145.12.peg.3887

7. Leucine Transaminase, EC 2.6.1.42, 2.6.1.6, 2.6.1.67
   2-Oxoglutarate + L-leucine <-> 4-methyl-2-oxopentanoate + L-glutamate(1-)  (cytosol)
   Genes: 511145.12.peg.3887

8. 3 hydroxyisobutyrate dehydrogenase
   3-hydroxy-2-methylpropanoate + NAD+ -> 2-methyl-3-oxopropanoate + H+ + NADH  (cytosol)
   Genes: 511145.12.peg.2437 or 511145.12.peg.3960

9. 3-isopropylmalate dehydrogenase (EC 1.1.1.85)
   3-Carboxy-2-hydroxy-4-methylpentanoate + NAD+ <-> 3-Carboxy-4-methyl-2-oxopentanoate + H+ + NADH  (cytosol)
   Genes: 511145.12.peg.76

10. 2-Oxo-4-methyl-3-carboxypentanoate decarboxylation, EC 1.1.1.85
   3-Carboxy-4-methyl-2-oxopentanoate + H+ -> 4-methyl-2-oxopentanoate + CO2  (cytosol)

11. 3-isopropylmalate dehydratase, EC 4.2.1.33
   3-Carboxy-2-hydroxy-4-methylpentanoate <-> 2-Isopropylmaleate + H2O  (cytosol)
   Genes: 511145.12.peg.74 and 511145.12.peg.75

12. 2-isopropylmalate hydratase, EC 4.2.1.33
   2-Isopropylmaleate + H2O <-> 3-Carboxy-3-hydroxy-4-methylpentanoate  (cytosol)
   Genes: 511145.12.peg.74 and 511145.12.peg.75

13. ketol-acid reductoisomerase (2,3-dihydroxy-3-methylbutanoate), EC 1.1.1.383, 1.1.1.86
   (R)-2,3-Dihydroxy-3-methylbutanoate + NADP+ <-> (S)-2-Acetolactate + H+ + NADPH  (cytosol)
   Genes: 511145.12.peg.3891

14. 2-Acetolactate pyruvate-lyase (carboxylating), EC 2.2.1.6
   (S)-2-Acetolactate + Thiamine diphosphate <-> Hydroxy ethyl Thiamin diphosphate + pyruvate  (cytosol)
   Genes: (511145.12.peg.3792 and 511145.12.peg.3793) or (511145.12.peg.3884 and 511145.12.peg.3885 and 511145.12.peg.3886) or (511145.12.peg.80 and 511145.12.peg.81)

15. (S)-2-Aceto-2-hydroxybutanoate pyruvate-lyase (carboxylating)
   2-Oxobutanoate + Hydroxy ethyl Thiamin diphosphate <-> (S)-2-Aceto-2-hydroxybutanoate + Thiamine diphosphate  (cytosol)
   Genes: (511145.12.peg.3792 and 511145.12.peg.3793) or (511145.12.peg.3884 and 511145.12.peg.3885 and 511145.12.peg.3886) or (511145.12.peg.80 and 511145.12.peg.81)

16. (S)-2-Aceto-2-hydroxybutanoate isomerase
   (S)-2-Aceto-2-hydroxybutanoate <-> (R)-3-Hydroxy-3-methyl-2-oxopentanoate  (cytosol)
   Genes: 511145.12.peg.3891

17. (R)-2,3-Dihydroxy-3-methylpentanoate:NADP+ oxidoreductase
   (R)-2,3-Dihydroxy-3-methylpentanoate + NADP+ <-> (R)-3-Hydroxy-3-methyl-2-oxopentanoate + H+ + NADPH  (cytosol)
   Genes: 511145.12.peg.3891

18. ketol-acid reductoisomerase (2-Acetolactate), EC 1.1.1.86
   (S)-2-Aceto-2-hydroxybutanoate + H+ + NADPH <-> (R)-2,3-Dihydroxy-3-methylpentanoate + NADP+  (cytosol)
   Genes: 511145.12.peg.3891

19. Dihydroxy-acid dehydratase (2,3-dihydroxy-3-methylpentanoate), EC 4.2.1.9
   (R)-2,3-Dihydroxy-3-methylpentanoate -> 3-methyl-2-oxopentanoate + H2O  (cytosol)
   Genes: 511145.12.peg.3888

20. pyruvatethiamin diphosphate acetaldehydetransferase
   H+ + pyruvate + Thiamine diphosphate -> CO2 + Hydroxy ethyl Thiamin diphosphate  (cytosol)
   Genes: (511145.12.peg.3792 and 511145.12.peg.3793) or (511145.12.peg.3884 and 511145.12.peg.3885 and 511145.12.peg.3886) or (511145.12.peg.80 and 511145.12.peg.81)

21. Lipoamide synthase
   S-Acetyldihydrolipoamide + Thiamine diphosphate -> Hydroxy ethyl Thiamin diphosphate + lipoamide  (cytosol)
   Genes: 511145.12.peg.116

22. (S)-2-Acetolactate isomerase
   (S)-2-Acetolactate <-> 2-Oxo-3-hydroxyisovalerate  (cytosol)
   Genes: 511145.12.peg.3891

23. ketol-acid reductoisomerase (2,3-dihydroxy-3-methylbutanoate)
   (R)-2,3-Dihydroxy-3-methylbutanoate + NADP+ <-> 2-Oxo-3-hydroxyisovalerate + H+ + NADPH  (cytosol)
   Genes: 511145.12.peg.3891

24. 2-Methylacetyl-CoA thiolase, EC 2.3.1.16, 2.3.1.9
   2-methylacetoacetyl-CoA(4-) + CoA -> Acetyl-CoA + Propanoyl-CoA  (cytosol)
   Genes: 511145.12.peg.2438 or 511145.12.peg.3959

25. Methylmalonyl Coenzyme A Decarboxylase, EC 4.1.1.41, 4.1.1.9
   H+ + (S)-methylmalonyl-CoA(5-) -> CO2 + Propanoyl-CoA  (cytosol)
   Genes: 511145.12.peg.3014

Genes: 511145.12.peg.3891, 511145.12.peg.77, 511145.12.peg.3792, 511145.12.peg.3793, 511145.12.peg.3884, 511145.12.peg.3885, 511145.12.peg.3886, 511145.12.peg.80, 511145.12.peg.81, 511145.12.peg.223, 511145.12.peg.3888, 511145.12.peg.2437, 511145.12.peg.3960, 511145.12.peg.3887, 511145.12.peg.76, 511145.12.peg.74, 511145.12.peg.75, 511145.12.peg.116, 511145.12.peg.2438, 511145.12.peg.3959, 511145.12.peg.3014, 511145.12.peg.3687

Subsystem: Valine, leucine, and isoleucine metabolism